Ascorbate and aldarate metabolism - Bifidobacterium longum NCC2705
KEGG pathway blo00053
Organism: Bifidobacterium longum NCC2705 (Prokaryotes > Bacteria > Actinomycetota > Bifidobacterium)
Genes are placed on KEGG's reference pathway by orthology. The organism may not use every step.
Class: Metabolism > Carbohydrate metabolism

Reactions
- L-Ribulose 5-phosphate <=> D-Xylulose 5-phosphate (R05850, EC 5.1.3.4). Catalysed by L-ribulose-5-phosphate 4-epimerase: araD (BL0273).
- D-Glucuronolactone <=> D-Glucarate. D-Glucuronolactone + NAD+ + 2 H2O <=> D-Glucarate + NADH + H+ (R02957, EC 1.2.1.3). Catalysed by aldehyde dehydrogenase (NAD+): aldH (BL1124).
- 2,5-Dioxopentanoate <=> 2-Oxoglutarate. 2,5-Dioxopentanoate + NADP+ + H2O <=> 2-Oxoglutarate + NADPH + H+ (R00264, EC 1.2.1.3). Catalysed by aldehyde dehydrogenase (NAD+): aldH.
